Carbon fixation pathways in prokaryotes - Xylella fastidiosa Temecula1
KEGG pathway xft00720
Organism: Xylella fastidiosa Temecula1 (Prokaryotes > Bacteria > other Gammaproteobacteria > Xylella)
Projected from a reference pathway through KEGG orthologs, so not all of it need apply to this organism.
Class: Metabolism > Energy metabolism

[Reductive citrate cycle (Arnon-Buchanan cycle) (module M00173, partly present)]
1. Acetyl-CoA => Pyruvate. Reaction R01196 or R10866. No gene is listed for this step.
2. Pyruvate => Phosphoenolpyruvate. ATP + Pyruvate + H2O <=> AMP + Phosphoenolpyruvate + Orthophosphate (R00199, EC 2.7.9.2). Catalysed by pyruvate, water dikinase: ppsA (PD_0524).
3. Phosphoenolpyruvate => Oxaloacetate. Reaction R00345. No gene is listed for this step.
4. Oxaloacetate => (S)-Malate. (S)-Malate + NAD+ <=> Oxaloacetate + NADH + H+ (R00342, EC 1.1.1.37). Catalysed by malate dehydrogenase: mdh (PD_0492).
5. (S)-Malate <=> Fumarate. (S)-Malate <=> Fumarate + H2O (R01082, EC 4.2.1.2). Catalysed by fumarate hydratase, class I: fumB (PD_0947); fumarate hydratase, class II: fumC (PD_0763).
6. Fumarate <=> Succinate. Quinone + Succinate <=> Hydroquinone + Fumarate (R02164, EC 1.3.5.1). Catalysed by succinate dehydrogenase flavoprotein subunit: sdhA (PD_0352); succinate dehydrogenase iron-sulfur subunit: sdhB (PD_0353); succinate dehydrogenase cytochrome b subunit: PD_0350; succinate dehydrogenase membrane anchor subunit: sdhD (PD_0351).
7. Succinate => Succinyl-CoA. ATP + Succinate + CoA <=> ADP + Orthophosphate + Succinyl-CoA (R00405, EC 6.2.1.5). Catalysed by succinyl-CoA synthetase alpha subunit: sucD (PD_1931); succinyl-CoA synthetase beta subunit: sucC (PD_1930).
8. Succinyl-CoA => 2-Oxoglutarate. Reaction R01197. No gene is listed for this step.
9. 2-Oxoglutarate => Isocitrate. Isocitrate + NADP+ <=> 2-Oxoglutarate + CO2 + NADPH + H+ (R00267, EC 1.1.1.42). Catalysed by isocitrate dehydrogenase: icd (PD_2056).
10. Isocitrate => cis-Aconitate. Isocitrate <=> cis-Aconitate + H2O (R01900, EC 4.2.1.3). Catalysed by aconitate hydratase: rpfA (PD_0234); aconitate hydratase 2 / 2-methylisocitrate dehydratase: acnB (PD_0236).
11. cis-Aconitate => Citrate. Citrate <=> cis-Aconitate + H2O (R01325, EC 4.2.1.3). Catalysed by aconitate hydratase: rpfA; aconitate hydratase 2 / 2-methylisocitrate dehydratase: acnB.
12. Citrate => (3S)-Citryl-CoA. Reaction R01322. No gene is listed for this step.
13. (3S)-Citryl-CoA => Oxaloacetate + Acetyl-CoA. Reaction R00354. No gene is listed for this step.

[Further reactions]
* Acetyl-CoA => Malonyl-CoA. ATP + Acetyl-CoA + HCO3- <=> ADP + Orthophosphate + Malonyl-CoA (R00742, EC 6.4.1.2). Catalysed by acetyl-CoA carboxylase, biotin carboxylase subunit: accC (PD_0036); acetyl-CoA carboxylase carboxyl transferase subunit alpha: accA (PD_0164); acetyl-CoA carboxylase carboxyl transferase subunit beta: accD (PD_0685); acetyl-CoA carboxylase biotin carboxyl carrier protein: accB (PD_0035).
* 10-Formyltetrahydrofolate => 5,10-Methenyltetrahydrofolate. 5,10-Methenyltetrahydrofolate + H2O <=> 10-Formyltetrahydrofolate + H+ (R01655, EC 3.5.4.9). Catalysed by methylenetetrahydrofolate dehydrogenase (NADP+) / methenyltetrahydrofolate cyclohydrolase: folD (PD_1449).
* 5,10-Methenyltetrahydrofolate => 5,10-Methylenetetrahydrofolate. 5,10-Methylenetetrahydrofolate + NADP+ <=> 5,10-Methenyltetrahydrofolate + NADPH (R01220, EC 1.5.1.5). Catalysed by methylenetetrahydrofolate dehydrogenase (NADP+) / methenyltetrahydrofolate cyclohydrolase: folD.
* 5,10-Methylenetetrahydrofolate => 5-Methyltetrahydrofolate. 5-Methyltetrahydrofolate + NAD+ <=> 5,10-Methylenetetrahydrofolate + NADH + H+ (R07168, EC 1.5.1.54). Catalysed by methylenetetrahydrofolate reductase (NADH): metF (PD_0413).
* Acetate => Acetyl-CoA. ATP + Acetate + CoA <=> AMP + Diphosphate + Acetyl-CoA (R00235, EC 6.2.1.1). Catalysed by acetyl-CoA synthetase: acs (PD_1296).
